model_spneumoniaeR6 (BioSystemsUM/biomeneco): Galactose metabolism
Organism: an organism or community that the file does not name
13 reactions and 14 genes.

- H2O + Stachyose => D-Galactose + Raffinose in the inlasmic. Stachyose+H2O=>Raffinose+D-Galactose (EC 3.2.1.22), encoded by aga.
- ATP + D-Galactose => alpha-D-Galactose 1-phosphate + ADP in the inlasmic. ATP+D-Galactose=>ADP+alpha-D-Galactose1-phosphate (EC 2.7.1.6), encoded by galK.
- UDP-glucose + alpha-D-Galactose 1-phosphate <=> UDP-alpha-D-galactose + D-Glucose 1-phosphate in the inlasmic. UDP-glucose+alpha-D-Galactose1-phosphate<=>D-Glucose1-phosphate+UDP-alpha-D-galactose (EC 2.7.7.12), encoded by galT or galT.
- 2 UDP-alpha-D-galactose + H2O => 2 H+ + Galactan + 2 UDP in the inlasmic. 2UDP-alpha-D-galactose+H2O=>Galactan+2UDP+2H+, no gene assigned.
- H2O + 2 H+ + Galactan => 2 D-Galactose in the inlasmic. Galactan+H2O+2H+=>2D-Galactose (EC 3.2.1.23), encoded by bgaC or bgaA.
- UDP-glucose <=> UDP-alpha-D-galactose in the inlasmic. UDP-glucose<=>UDP-alpha-D-galactose (EC 5.1.3.2), encoded by galE or galE.
- D-Glucose 1-phosphate <=> alpha-D-Glucose 6-phosphate in the inlasmic. D-Glucose1-phosphate<=>alpha-D-Glucose6-phosphate (EC 5.4.2.2), encoded by pgm.
- D-Glucose 1-phosphate + UTP => UDP-glucose + Diphosphate in the inlasmic. UTP+D-Glucose1-phosphate=>Diphosphate+UDP-glucose (EC 2.7.7.9), encoded by galU.
- D-Tagatose 1,6-bisphosphate => D-Glyceraldehyde 3-phosphate + Glycerone phosphate in the inlasmic. D-Tagatose1,6-bisphosphate=>Glyceronephosphate+D-Glyceraldehyde3-phosphate (EC 4.1.2.40), encoded by lacD or IS1167.
- H2O + Lactose => alpha-D-Glucose + D-Galactose in the inlasmic. Lactose+H2O=>alpha-D-Glucose+D-Galactose (EC 3.2.1.108, 3.2.1.23), encoded by bgaC or bgaA.
- alpha-D-Glucose + ATP => alpha-D-Glucose 6-phosphate + ADP in the inlasmic. ATP+alpha-D-Glucose=>ADP+alpha-D-Glucose6-phosphate (EC 2.7.1.1, 2.7.1.2), encoded by glcK.
- H2O + Lactose 6-phosphate => beta-D-Glucose + D-Galactose 6-phosphate in the inlasmic. Lactose6-phosphate+H2O=>beta-D-Glucose+D-Galactose6-phosphate (EC 3.2.1.85), encoded by lacG or lacG.
- D-Galactose 6-phosphate => D-Tagatose 6-phosphate in the inlasmic. D-Galactose6-phosphate=>D-Tagatose6-phosphate (EC 5.3.1.26), encoded by lacB or lacA.

Genes: lacB, lacA, galE, galK, glcK, pgm, galU, aga, lacD, IS1167, bgaC, bgaA, lacG, galT